output_orthofinder_from_IAI1 (PaulineGHG/aucomana): formaldehyde oxidation VII (THF pathway)
Organism: an organism or community that the file does not name
3 reactions and 2 genes.

1. bifunctional 5,10-methylene-tetrahydrofolate dehydrogenase and 5,10-methylene-tetrahydrofolate cyclohydrolase
   a 5,10-methylenetetrahydrofolate + NADP+ <=> a 5,10-methenyltetrahydrofolate + NADPH  (cytosol)
   Genes: SF0460

2. bifunctional 5,10-methylene-tetrahydrofolate dehydrogenase and 5,10-methylene-tetrahydrofolate cyclohydrolase
   a 5,10-methenyltetrahydrofolate + H2O <=> an N10-formyltetrahydrofolate + H+  (cytosol)
   Genes: SF0460

3. formyltetrahydrofolate hydrolase
   an N10-formyltetrahydrofolate + H2O => a tetrahydrofolate + formate + H+  (cytosol)
   Genes: SF1232